89153.9 (emmamglass/ProbioticsAndWomensHealth): Sphingolipid metabolism
Organism: [Clostridium] hylemonae
5 reactions and 7 genes.
The model file names no subsystems; reactions are grouped by the subsystem or pathway that their identifiers have in BiGG, VMH, KEGG or MetaCyc, so a group may be only a fragment of its pathway.
The model names genes by KEGG entries, such as csh:Closa_1720. These are probably homologs, not this organism's own genes.

reaction | equation | compartment | EC | gene rule | PMID
R06099 | LacCer + H2O ⇌ alpha-D-Galactose + Glucocerebroside | cytosol | 3.2.1.23 | csh:Closa_1720 or ttj:TTHB032 | -
D-Glucosyl-N-acylsphingosine glucohydrolase | H2O + Glucocerebroside ⇌ Ceramide + ALPHA-D-GLUCOSE | cytosol | 3.2.1.45 | gaa:HX109_06705 | -
Sulfatide sulfohydrolase | Sulfatide + H2O ⇌ Cerebroside + Sulfate + H+ | cytosol | 3.1.6.1, 3.1.6.8 | vir:X953_15095 | -
Digalactosylceramide galactohydrolase | Digalactosylceramide + H2O ⇌ beta D-Galactose + Cerebroside | cytosol | 3.2.1.22 | rto:RTO_25230 | -
Acylneuraminyl hydrolase | Cerebroside + 5-acetamido-3,5-dideoxy-D-glycero-beta-D-galacto-non-2-ulopyranosonate ⇌ GM4 + H2O | cytosol | 3.2.1.18 | roo:G5S37_06950 or tpyo:X956_00875 | -

Genes: csh:Closa_1720, ttj:TTHB032, vir:X953_15095, rto:RTO_25230, roo:G5S37_06950, tpyo:X956_00875, gaa:HX109_06705